Pathway: Pinene, camphor and geraniol degradation - Geobacillus sp. JS12
KEGG pathway gej00907
Organism: Geobacillus sp. JS12 (Prokaryotes > Bacteria > Bacilli > Geobacillus)
Derived from the reference map by orthology, which does not show that the pathway is active here.
Class: Metabolism > Metabolism of terpenoids and polyketides

Reactions
- 3-Hydroxy-3-(4-methylpent-3-en-1-yl)glutaryl-CoA => 7-Methyl-3-oxo-6-octenoyl-CoA. 3-Hydroxy-3-(4-methylpent-3-en-1-yl)glutaryl-CoA <=> 7-Methyl-3-oxo-6-octenoyl-CoA + Acetate (R08090, EC 4.1.3.4). Catalysed by hydroxymethylglutaryl-CoA lyase: A0V43_05345.
- 7-Methyl-3-oxo-6-octenoyl-CoA => 5-Methylhex-4-enoyl-CoA. 7-Methyl-3-oxo-6-octenoyl-CoA + CoA <=> 5-Methylhex-4-enoyl-CoA + Acetyl-CoA (R08091, EC 2.3.1.16). Catalysed by acetyl-CoA acyltransferase: A0V43_03735, A0V43_12925.
- (2E)-5-Methylhexa-2,4-dienoyl-CoA => 3-Hydroxy-5-methylhex-4-enoyl-CoA. (2E)-5-Methylhexa-2,4-dienoyl-CoA + H2O <=> 3-Hydroxy-5-methylhex-4-enoyl-CoA (R08093, EC 4.2.1.17). Catalysed by enoyl-CoA hydratase: A0V43_07845.
- 5-Methyl-3-oxo-4-hexenoyl-CoA => 3-Methylcrotonyl-CoA. 5-Methyl-3-oxo-4-hexenoyl-CoA + CoA <=> 3-Methylcrotonyl-CoA + Acetyl-CoA (R08095, EC 2.3.1.16). Catalysed by acetyl-CoA acyltransferase: A0V43_03735, A0V43_12925.
- cis-2-Methyl-5-isopropylhexa-2,5-dienoyl-CoA => 3-Hydroxy-2,6-dimethyl-5-methylene-heptanoyl-CoA. cis-2-Methyl-5-isopropylhexa-2,5-dienoyl-CoA + H2O <=> 3-Hydroxy-2,6-dimethyl-5-methylene-heptanoyl-CoA (R06411, EC 4.2.1.17). Catalysed by enoyl-CoA hydratase: A0V43_07845.
- trans-2-Methyl-5-isopropylhexa-2,5-dienoyl-CoA => 3-Hydroxy-2,6-dimethyl-5-methylene-heptanoyl-CoA. trans-2-Methyl-5-isopropylhexa-2,5-dienoyl-CoA + H2O <=> 3-Hydroxy-2,6-dimethyl-5-methylene-heptanoyl-CoA (R06412, EC 4.2.1.17). Catalysed by enoyl-CoA hydratase: A0V43_07845.
